# Cardiolipin Biosynthesis CL(14:0/20:5(5Z,8Z,11Z,14Z,17Z)/20:3(11Z,14Z,17Z)/18:0) (SMP0202350)

Organism: Homo sapiens
Category: Metabolite Pathway / Metabolic

## Summary
Cardiolipin (CL) is an important component of the inner mitochondrial membrane where it constitutes about 20% of the total lipid composition. It is essential for the optimal function of numerous enzymes that are involved in mitochondrial energy metabolism (Wikipedia). Cardiolipin biosynthesis occurs mainly in the mitochondria, but there also exists an alternative synthesis route for CDP-diacylglycerol that takes place in the endoplasmic reticulum. This second route may supplement this pathway. All membrane-localized enzymes are coloured dark green in the image. First, dihydroxyacetone phosphate (or glycerone phosphate) from glycolysis is used by the cytosolic enzyme glycerol-3-phosphate dehydrogenase [NAD(+)] to synthesize sn-glycerol 3-phosphate. Second, the mitochondrial outer membrane enzyme glycerol-3-phosphate acyltransferase esterifies an acyl-group to the sn-1 position of sn-glycerol 3-phosphate to form 1-acyl-sn-glycerol 3-phosphate (lysophosphatidic acid or LPA). Third, the enzyme 1-acyl-sn-glycerol-3-phosphate acyltransferase converts LPA into phosphatidic acid (PA or 1,2-diacyl-sn-glycerol 3-phosphate) by esterifying an acyl-group to the sn-2 position of the glycerol backbone. PA is then transferred to the inner mitochondrial membrane to continue cardiolipin synthesis. Fourth, magnesium-dependent phosphatidate cytidylyltransferase catalyzes the conversion of PA into CDP-diacylglycerol. Fifth, CDP-diacylglycerol--glycerol-3-phosphate 3-phosphatidyltransferase synthesizes phosphatidylglycerophosphate (PGP). Sixth, phosphatidylglycerophosphatase and protein-tyrosine phosphatase dephosphorylates PGP to form phosphatidylglycerol (PG). Last, cardiolipin synthase catalyzes the synthesis of cardiolipin by transferring a phosphatidyl group from a second CDP-diacylglycerol to PG. It requires a divalent metal cation cofactor.

## Reactions among these elements
1. Dihydroxyacetone phosphate + NADH => Glycerol 3-phosphate + NAD; catalysed by Glycerol-3-phosphate dehydrogenase [NAD(+)], cytoplasmic (GPD1)
2. CDP-DG(14:0/20:5(5Z,8Z,11Z,14Z,17Z)) + Glycerol 3-phosphate => PGP(14:0/20:5(5Z,8Z,11Z,14Z,17Z)) + Cytidine monophosphate; catalysed by CDP-diacylglycerol--glycerol-3-phosphate 3-phosphatidyltransferase, mitochondrial
3. Tetradecanoyl-CoA  + Glycerol 3-phosphate => Coenzyme A + LysoPA(14:0/0:0); catalysed by Glycerol-3-phosphate acyltransferase (GPAM), glycerol-3-phosphate acyltransferase
4. LysoPA(14:0/0:0) + Eicosapentaenoyl-CoA => Coenzyme A + PA(14:0/20:5(5Z,8Z,11Z,14Z,17Z)); catalysed by 1-Acyl-sn-glycerol-3-phosphate acyltransferase epsilon

## Proteins
Glycerol-3-phosphate dehydrogenase [NAD(+)], cytoplasmic (GPD1, P21695); 1-Acyl-sn-glycerol-3-phosphate acyltransferase epsilon (AGPAT5, Q9NUQ2); Phosphatidate cytidylyltransferase 2 (CDS2, O95674); CDP-diacylglycerol--glycerol-3-phosphate 3-phosphatidyltransferase, mitochondrial (PGS1, Q32NB8); Phosphatidylglycerophosphatase and protein-tyrosine phosphatase 1 (PTPMT1, Q8WUK0); Cardiolipin synthase (CRLS1, Q9UJA2); Glycerol-3-phosphate acyltransferase

## Genes in the diagram
GPAM

## Metabolites
CDP-DG(14:0/20:5(5Z,8Z,11Z,14Z,17Z)); Coenzyme A; Cytidine monophosphate; Cytidine triphosphate; Dihydroxyacetone phosphate; Eicosapentaenoyl-CoA; Glycerol 3-phosphate; Hydrogen Ion; LysoPA(14:0/0:0); NAD; NADH; PA(14:0/20:5(5Z,8Z,11Z,14Z,17Z)); PG(16:0/16:0); PGP(14:0/20:5(5Z,8Z,11Z,14Z,17Z)); Phosphate; Pyrophosphate; Tetradecanoyl-CoA ; Water

## References
PMID 16678169, PMID 21173190, PMID 22409430, PMID 16460752, PMID 24549054, PMID 7772607, PMID 14702039, PMID 17974005